1427374.3 (emmamglass/PATHGENN): Glycolysis / Gluconeogenesis
Organism: Streptococcus agalactiae CNCTC 10/84
27 reactions and 41 genes.
The model file names no subsystems; reactions are grouped by the subsystem or pathway that their identifiers have in BiGG, VMH, KEGG or MetaCyc, so a group may be only a fragment of its pathway.
Identifiers like sag:SAG0881 are KEGG genes, often of other species, which seem to stand in for this genome's matching genes.

- Dihydrolipoamide-E + NAD ⇌ Enzyme N6-(lipoyl)lysine + NADH + H+ in the cytosol. Enzyme N6-(Dihydrolipoyl)Lysine:Nad+ Oxidoreductase; Dihydrolipoyl Dehydrogenase (EC 1.8.1.4), encoded by sag:SAG0881 or ckn:Calkro_1927.
- ATP + ALPHA-D-GLUCOSE ⇌ 6-O-phosphonato-alpha-D-glucopyranose + ADP + H+ in the cytosol. ATP:alpha-D-glucose 6-phosphotransferase (EC 2.7.1.1, 2.7.1.2), encoded by fmo:C4N19_01680 or myl:C3E77_01360 or sagn:W903_0594.
- 6-O-phosphonato-alpha-D-glucopyranose ⇌ 6-O-phosphonato-beta-D-fructofuranose in the cytosol. RXN-6182 (EC 5.3.1.9), encoded by sag:SAG0402 or ers:K210_07615.
- H2O + 1,6-di-O-phosphonato-beta-D-fructofuranose ⇌ Phosphate + 6-O-phosphonato-beta-D-fructofuranose in the cytosol. D-fructose 1,6-diphosphatase (EC 3.1.3.11), encoded by sagn:W903_0693.
- ATP + 6-O-phosphonato-beta-D-fructofuranose ⇌ ADP + H+ + 1,6-di-O-phosphonato-beta-D-fructofuranose in the cytosol. 6-phosphofructokinase (EC 2.7.1.11), encoded by sag:SAG0940.
- 1,6-di-O-phosphonato-beta-D-fructofuranose ⇌ Glycerone-phosphate + Glyceraldehyde3-phosphate in the cytosol. 1,6-Diphosphofructose aldolase (EC 4.1.2.13), encoded by sag:SAG0127.
- Glyceraldehyde3-phosphate ⇌ Glycerone-phosphate in the cytosol. Triosephosphate Isomerase (EC 5.3.1.1), encoded by sag:SAG0763.
- NAD + Phosphate + Glyceraldehyde3-phosphate ⇌ 1,3-Bisphospho-D-glycerate + NADH + H+ in the cytosol. 3-phosphoglyceraldehyde dehydrogenase (EC 1.2.1.12, 1.2.1.59), encoded by sag:SAG1768.
- ATP + 3-Phosphoglycerate ⇌ ADP + 1,3-Bisphospho-D-glycerate in the cytosol. 3-PGK (EC 2.7.2.3), encoded by dsd:GD606_04755 or stg:MGAS15252_1445.
- H2O + NADP + Glyceraldehyde3-phosphate ⇌ NADPH + 2 H+ + 3-Phosphoglycerate in the cytosol. D-glyceraldehyde 3-phosphate:NADP+ oxidoreductase (EC 1.2.1.9), encoded by sagn:W903_0914.
- 3-Phosphoglycerate ⇌ 2-Phospho-D-glycerate in the cytosol. 2-Phospho-D-glycerate 2,3-phosphomutase (EC 5.4.2.1, 5.4.2.11, 5.4.2.12), encoded by fsm:CCS41_04070 or sag:SAG0764 or sagn:W903_1935.
- 2-Phospho-D-glycerate ⇌ H2O + Phosphoenolpyruvate in the cytosol. 14-3-2-protein (EC 4.2.1.11), encoded by sagg:EN73_03675.
- ADP + Phosphoenolpyruvate + H+ ⇌ ATP + Pyruvate in the cytosol. ATP:pyruvate 2-O-phosphotransferase (EC 2.7.1.40), encoded by sagi:MSA_10650.
- Pyruvate + TPP + H+ → 2-Hydroxyethyl-ThPP + CO2 in the cytosol. pyruvate dehydrogenase E1 component alpha subunit (EC 1.2.4.1, 2.2.1.6, 4.1.1.1), encoded by sag:SAG0879 or sag:SAG1192 or sag:SAG0878.
- Lipoamide + 2-Hydroxyethyl-ThPP ⇌ TPP + S-Acetyldihydrolipoamide in the cytosol. 2-(alpha-Hydroxyethyl)thiamine diphosphate:lipoamide (EC 1.2.4.1), encoded by sag:SAG0879 or sag:SAG0878.
- Acetyl-CoA + Dihydrolipoamide ⇌ CoA + S-Acetyldihydrolipoamide in the cytosol. DIHYDLIPACETRANS-RXN (EC 2.3.1.12), encoded by sagn:W903_0971.
- L-Lactate + NAD ⇌ NADH + Pyruvate + H+ in the cytosol. (S)-Lactate:NAD+ oxidoreductase (EC 1.1.1.27), encoded by san:gbs0126 or sag:SAG0959.
- Glucose-1-phosphate ⇌ D-glucose-6-phosphate in the cytosol. Phosphoglucomutase (EC 5.4.2.2, 5.4.2.5), encoded by stur:STURON_00823 or sagn:W903_0614 or san:gbs1100.
- D-glucose-6-phosphate ⇌ beta-D-Glucose 6-phosphate in the cytosol. Glucose-6-Phosphate Isomerase (EC 5.1.3.15, 5.3.1.9), encoded by sag:SAG0402 or splb:SFPGR_17730 or ers:K210_07615 or thig:FE785_10485.
- Salicin-6P + H2O ⇌ Saligenin + beta-D-Glucose 6-phosphate in the cytosol. Salicin 6-phosphate glucohydrolase (EC 3.2.1.86), encoded by sagn:W903_0883 or sagn:W903_1187 or sof:NCTC11214_02786.
- Arbutin-6P + H2O ⇌ Quinol + beta-D-Glucose 6-phosphate in the cytosol. Arbutin 6-phosphate glucohydrolase (EC 3.2.1.86), encoded by sagn:W903_0883 or sagn:W903_1187 or sof:NCTC11214_02786.
- ATP + beta-D-Glucose ⇌ ADP + H+ + beta-D-Glucose 6-phosphate in the cytosol. Glucokinase (EC 2.7.1.1, 2.7.1.2), encoded by fmo:C4N19_01680 or myl:C3E77_01360 or sagn:W903_0594.
- beta-D-Glucose 6-phosphate ⇌ D-fructose-6-phosphate in the cytosol. Glucose-6-Phosphate Isomerase (EC 5.3.1.9), encoded by sag:SAG0402 or ers:K210_07615.
- Ethanol + NAD ⇌ NADH + H+ + Acetaldehyde in the cytosol. ALCOHOL-DEHYDROG-RXN (EC 1.1.1.1, 1.1.1.71), encoded by sag:SAG0428 or std:SPPN_10495 or sagn:W903_0089 or sag:SAG0054.
- Ursin + Protein N-pros-phosphohistidine ⇌ Arbutin-6P + Protein histidine in the cytosol. Protein-N(pai)-phosphohistidine:sugar N(pai)-phosphotransferase (EC 2.7.1.69), encoded by cbei:LF65_00757.
- Salicin + Protein N-pros-phosphohistidine ⇌ Salicin-6P + Protein histidine in the cytosol. Protein-N(pai)-phosphohistidine:sugar N(pai)-phosphotransferase (EC 2.7.1.69), encoded by cbei:LF65_00757.
- D-Glucose ⇌ beta-D-Glucose in the cytosol. Aldose 1-epimerase (EC 5.1.3.3), encoded by sagn:W903_0559 or ssv:SSU98_0443.